Sulfur metabolism in Serratia marcescens WW4
Subsystem of Path2Models BMID000000142269, a genome-scale metabolic model of Serratia marcescens WW4. It holds 13 reactions and 13 genes.
The model assigns no subsystems; reactions are grouped by the KEGG pathway of their KEGG reaction, so a group may be only a fragment of its pathway. Arrows are two-way because the pipeline did not curate directions.

1. O3-acetyl-L-serine:hydrogen-sulfide 2-amino-2-carboxyethyltransferase (MNXR30965_i), EC 2.5.1.47, 2.5.1.49, 2.5.1.65, 4.2.99.8
   acetate + L-cysteine zwitterion <-> O-acetyl-L-serine zwitterion + hydrogen sulfide  (intracellular)
   Genes: SMWW4_v1c10480 or SMWW4_v1c35580 or SMWW4_v1c35640

2. acetyl-CoA:L-serine O-acetyltransferase (MNXR4808_i), EC 2.3.1.30
   CoA + O-acetyl-L-serine zwitterion <-> acetyl-CoA(4-) + L-serine  (intracellular)
   Genes: SMWW4_v1c47460

3. hydrogen-sulfide:NADP+ oxidoreductase (MNXR32737_i), EC 1.8.1.2, 1.8.2.2
   3 H2O + 3 NADP(+) + hydrogen sulfide <-> 3 H(+) + 3 NADPH + HSO(3)(-)  (intracellular)
   Genes: SMWW4_v1c07920 or SMWW4_v1c07930

4. Taurine, 2-oxoglutarate:O2 oxidoreductase (sulfite-forming) (MNXR4987_i), EC 1.14.11.17
   CO(2) + ammonioacetaldehyde + succinate(2-) + HSO(3)(-) <-> 2-oxoglutarate + taurine + dioxygen  (intracellular)
   Genes: SMWW4_v1c45250

5. adenosine 3',5'-bisphosphate,sulfite:oxidized-thioredoxin oxidoreductase (3'-phosphoadenosine-5'-phosphosulfate -forming) (MNXR4102_i), EC 1.8.4.8
   H(+) + thioredoxin disulfide + adenosine 3',5'-bisphosphate + HSO(3)(-) <-> thioredoxin + 3'-phosphoadenosine-5'-phosphosulfate  (intracellular)
   Genes: SMWW4_v1c07940

6. ATP:adenylylsulfate 3'-phosphotransferase (MNXR513_i), EC 2.7.1.25
   H(+) + 3'-phosphoadenosine-5'-phosphosulfate + ADP <-> adenosine 5'-phosphosulfate + ATP  (intracellular)
   Genes: SMWW4_v1c07990 or SMWW4_v1c03960

7. ATP:sulfate adenylyltransferase (MNXR4764_i), EC 2.7.7.4
   H(+) + ATP + sulfate <-> diphosphate(3-) + adenosine 5'-phosphosulfate  (intracellular)
   Genes: SMWW4_v1c07970 or SMWW4_v1c07980

8. 3'-Phospho-5'-adenylyl sulfate 3'-phosphohydrolase (MNXR966_i), EC 3.1.3.7
   H2O + 3'-phosphoadenosine-5'-phosphosulfate <-> adenosine 5'-phosphosulfate + phosphate  (intracellular)
   Genes: SMWW4_v1c03960 or SMWW4_v1c07990

9. ADP:sulfate adenylyltransferase (MNXR4859_i), EC 2.7.7.5
   H(+) + sulfate + ADP <-> adenosine 5'-phosphosulfate + phosphate  (intracellular)
   Genes: SMWW4_v1c07970 or SMWW4_v1c07980

10. Adenylylsulfate sulfohydrolase (MNXR5457_i), EC 3.6.2.1
   H2O + adenosine 5'-phosphosulfate <-> 2 H(+) + AMP + sulfate  (intracellular)
   Genes: SMWW4_v1c07970 or SMWW4_v1c07980

11. Hydrogen-sulfide:ferredoxin oxidoreductase (MNXR56739_i), EC 1.8.7.1
   8 H(+) + 3 reduced ferredoxin + HSO(3)(-) <-> 3 oxidized ferredoxin + 3 H2O + hydrogen sulfide  (intracellular)
   Genes: SMWW4_v1c07920 or SMWW4_v1c07930

12. hydrogen-sulfide:acceptor oxidoreductase (MNXR56720_i), EC 1.8.99.1
   3 H2O + hydrogen sulfide + an oxidized electron acceptor <-> 6 H(+) + AH2 + HSO(3)(-)  (intracellular)
   Genes: SMWW4_v1c07920 or SMWW4_v1c07930

13. Succinyl-CoA:L-homoserine O-succinyltransferase (MNXR3051_i), EC 2.3.1.46
   CoA + O-succinyl-L-homoserinate(1-) <-> L-homoserine zwitterion + succinyl-CoA(5-)  (intracellular)
   Genes: SMWW4_v1c44670